Butanoate metabolism in an organism or community that the file does not name
Subsystem of gapfilled (petemeng/metagenomics-best-practices), a genome-scale metabolic model of an organism or community that the file does not name. It holds 9 reactions and 8 genes.
The model file names no subsystems; reactions are grouped by the subsystem or pathway that their identifiers have in BiGG, VMH, KEGG or MetaCyc, so a group may be only a fragment of its pathway.

1. AAAN
   Acetaldehyde + Acetyl-CoA + H+ + NADH ⇌ S-acetoin + CoA + NAD+  (cytosol)
   Genes: SGB_016__k141_28921_17 and SGB_016__k141_28921_18

2. ACTD_1
   Diacetyl + NADH + H+ → R Acetoin + NAD+  (cytosol)
   Genes: SGB_016__k141_13268_9

3. R R  butanediol dehydrogenase, EC 1.1.1.4
   R R 2 3 Butanediol + NAD+ ⇌ R Acetoin + H+ + NADH  (cytosol)
   Genes: SGB_016__k141_26337_45

4. Alcohol dehydrogenase (butanol) NADP depnedent, EC 1.1.1.-, 1.1.1.1, 1.1.1.188, 1.1.1.2, 1.1.1.21
   Butanol + NADP+ → Butanal + H+ + NADPH  (cytosol)

5. Butanol synthase, EC 1.1.1.-
   Butanal + H+ + NADH ⇌ 1-Butanol + NAD+  (cytosol)
   Genes: SGB_016__k141_12280_8 or SGB_016__k141_13267_47

6. Butanol synthase (NADPH), EC 1.1.1.-, 1.1.1.1, 1.1.1.188, 1.1.1.2, 1.1.1.21
   Butanal + H+ + NADPH → 1-Butanol + NADP+  (cytosol)
   Genes: SGB_016__k141_21198_28

7. HCO3 equilibration reaction, EC 4.2.1.1
   CO2 + H2O ⇌ H+ + Bicarbonate  (cytosol)
   Genes: none (spontaneous)

8. SAOR
   Diacetyl + NADH + H+ → S-acetoin + NAD+  (cytosol)
   Genes: SGB_016__k141_13268_9

9. T2ECR
   Crotonoyl-CoA + H+ + NADPH → Butanoyl-CoA + NADP+  (cytosol)
   Genes: SGB_016__k141_13267_25